KBase model GCF_001447335.1: Reactions with no subsystem (part 2 of 2)
Organism: Aeromonas schubertii
214 reactions and 190 genes.

reaction | equation | compartment | EC | gene rule | PMID
6-methyl-3-oxo-octanoyl-ACP:NADP+ oxidoreductase | NADPH + H+ + 6-methyl-3-oxo-octanoyl-ACP ⇌ NADP + 6-methyl-3-hydroxy-octanoyl-ACP | cytosol | 1.1.1.0 | WL1483_RS10815 and WL1483_RS10665 and WL1483_RS18955 and WL1483_RS17030 and WL1483_RS08395 | -
6-methyl-3-hydroxy-octanoyl-ACP hydro-lyase | 6-methyl-3-hydroxy-octanoyl-ACP → H2O + 6-methyl-trans-oct-2-enoyl-ACP | cytosol | 4.2.1.0 | - | -
6-methyl-trans-oct-2-enoyl-ACP:NAD+ oxidoreductase (A-specific) | NADH + H+ + 6-methyl-trans-oct-2-enoyl-ACP → NAD + 6-methyl-octanoyl-ACP | cytosol | 1.3.1.0 | - | -
6-methyl-octanoyl-ACP:malonyl-[acyl-carrier-protein] C-acyltransferase (decarboxylating) | Malonyl-acyl-carrierprotein- + 6-methyl-octanoyl-ACP → CO2 + ACP + 8-methyl-3-oxo-decanoyl-ACP | cytosol | 2.3.1.0 | WL1483_RS05010 and WL1483_RS10655 and WL1483_RS10675 and WL1483_RS06050 | -
8-methyl-3-oxo-decanoyl-ACP:NADP+ oxidoreductase | NADPH + H+ + 8-methyl-3-oxo-decanoyl-ACP ⇌ NADP + 8-methyl-3-hydroxy-decanoyl-ACP | cytosol | 1.1.1.0 | WL1483_RS10815 and WL1483_RS10665 and WL1483_RS18955 and WL1483_RS17030 and WL1483_RS08395 | -
8-methyl-3-hydroxy-decanoyl-ACP hydro-lyase | 8-methyl-3-hydroxy-decanoyl-ACP → H2O + 8-methyl-trans-dec-2-enoyl-ACP | cytosol | 4.2.1.0 | - | -
8-methyl-trans-dec-2-enoyl-ACP:NAD+ oxidoreductase (A-specific) | NADH + H+ + 8-methyl-trans-dec-2-enoyl-ACP → NAD + 8-methyl-decanoyl-ACP | cytosol | 1.3.1.0 | - | -
8-methyl-decanoyl-ACP:malonyl-[acyl-carrier-protein] C-acyltransferase (decarboxylating) | Malonyl-acyl-carrierprotein- + 8-methyl-decanoyl-ACP → CO2 + ACP + 10-methyl-3-oxo-dodecanoyl-ACP | cytosol | 2.3.1.0 | WL1483_RS05010 and WL1483_RS10655 and WL1483_RS10675 and WL1483_RS06050 | -
10-methyl-3-oxo-dodecanoyl-ACP:NADP+ oxidoreductase | NADPH + H+ + 10-methyl-3-oxo-dodecanoyl-ACP ⇌ NADP + 10-methyl-3-hydroxy-dodecanoyl-ACP | cytosol | 1.1.1.0 | WL1483_RS10815 and WL1483_RS10665 and WL1483_RS18955 and WL1483_RS17030 and WL1483_RS08395 | -
10-methyl-3-hydroxy-dodecanoyl-ACP hydro-lyase | 10-methyl-3-hydroxy-dodecanoyl-ACP → H2O + 10-methyl-trans-dodec-2-enoyl-ACP | cytosol | 4.2.1.0 | - | -
10-methyl-trans-dodec-2-enoyl-ACP:NAD+ oxidoreductase (A-specific) | NADH + H+ + 10-methyl-trans-dodec-2-enoyl-ACP → NAD + 10-methyl-dodecanoyl-ACP | cytosol | 1.3.1.0 | - | -
10-methyl-dodecanoyl-ACP:malonyl-[acyl-carrier-protein] C-acyltransferase (decarboxylating) | Malonyl-acyl-carrierprotein- + 10-methyl-dodecanoyl-ACP → CO2 + ACP + 12-methyl-3-oxo-tetra-decanoyl-ACP | cytosol | 2.3.1.0 | WL1483_RS05010 and WL1483_RS10655 and WL1483_RS10675 and WL1483_RS06050 | -
12-methyl-3-oxo-tetra-decanoyl-ACP:NADP+ oxidoreductase | NADPH + H+ + 12-methyl-3-oxo-tetra-decanoyl-ACP ⇌ NADP + 12-methyl-3-hydroxy-tetra-decanoyl-ACP | cytosol | 1.1.1.0 | WL1483_RS10815 and WL1483_RS10665 and WL1483_RS18955 and WL1483_RS17030 and WL1483_RS08395 | -
12-methyl-3-hydroxy-tetra-decanoyl-ACP hydro-lyase | 12-methyl-3-hydroxy-tetra-decanoyl-ACP → H2O + 12-methyl-trans-tetra-dec-2-enoyl-ACP | cytosol | 4.2.1.0 | - | -
12-methyl-trans-tetra-dec-2-enoyl-ACP:NAD+ oxidoreductase (A-specific) | NADH + H+ + 12-methyl-trans-tetra-dec-2-enoyl-ACP → NAD + 12-methyl-tetra-decanoyl-ACP | cytosol | 1.3.1.0 | - | -
12-methyl-tetra-decanoyl-ACP:malonyl-[acyl-carrier-protein] C-acyltransferase (decarboxylating) | Malonyl-acyl-carrierprotein- + 12-methyl-tetra-decanoyl-ACP → CO2 + ACP + 14-methyl-3-oxo-hexa-decanoyl-ACP | cytosol | 2.3.1.0 | WL1483_RS05010 and WL1483_RS10655 and WL1483_RS10675 and WL1483_RS06050 | -
14-methyl-3-oxo-hexa-decanoyl-ACP:NADP+ oxidoreductase | NADPH + H+ + 14-methyl-3-oxo-hexa-decanoyl-ACP ⇌ NADP + 14-methyl-3-hydroxy-hexa-decanoyl-ACP | cytosol | 1.1.1.0 | WL1483_RS10815 and WL1483_RS10665 and WL1483_RS18955 and WL1483_RS17030 and WL1483_RS08395 | -
14-methyl-3-hydroxy-hexa-decanoyl-ACP hydro-lyase | 14-methyl-3-hydroxy-hexa-decanoyl-ACP → H2O + 14-methyl-trans-hexa-dec-2-enoyl-ACP | cytosol | 4.2.1.0 | - | -
14-methyl-trans-hexa-dec-2-enoyl-ACP:NAD+ oxidoreductase (A-specific) | NADH + H+ + 14-methyl-trans-hexa-dec-2-enoyl-ACP → NAD + 14-methyl-hexa-decanoyl-ACP | cytosol | 1.3.1.0 | - | -
anteisoheptadecanoyl-lipoteichoic acid synthesis (n=24), linked, N-acetylglucosamine substituted | 24 UDP-N-acetylglucosamine + Anteisoheptadecanoyllipoteichoic acid (n=24), linked, unsubstituted ⇌ 24 UDP + Anteisoheptadecanoyllipoteichoic acid (n=24), linked, N-acetyl-D-glucosamine | cytosol | 2.7.8.- | WL1483_RS13435 | -
citrate hydroxymutase | Citrate ⇌ Isocitrate | cytosol | 4.2.1.3 | WL1483_RS16555 | -
DNA replication | → DNA replication | cytosol | - | WL1483_RS03930 and WL1483_RS16315 and WL1483_RS08935 and WL1483_RS03935 and WL1483_RS00130 and WL1483_RS18975 and WL1483_RS20245 and WL1483_RS00135 and WL1483_RS00195 and WL1483_RS07260 and WL1483_RS14625 and WL1483_RS04815 and WL1483_RS02215 and WL1483_RS16325 and WL1483_RS11240 and WL1483_RS00145 and WL1483_RS10695 and WL1483_RS04820 and WL1483_RS16395 | -
rxn12008 | Isopentenyldiphosphate + all-trans-Heptaprenyl diphosphate → PPi + H+ + Farnesylfarnesylgeraniol | cytosol | 2.5.1.- | WL1483_RS18750 | -
aminopeptidase | H2O + gly-asp-L ⇌ Glycine + L-Aspartate | cytosol | 3.4.13.18 | WL1483_RS14705 or WL1483_RS18575 or WL1483_RS11030 or WL1483_RS16295 or (WL1483_RS05855 and WL1483_RS05850) | -
Gly-Phe aminopeptidase | H2O + Gly-Phe ⇌ Glycine + L-Phenylalanine | cytosol | 3.4.11.2 | WL1483_RS14705 or WL1483_RS18575 or WL1483_RS11030 or WL1483_RS16295 or (WL1483_RS05855 and WL1483_RS05850) | -
aminopeptidase | H2O + L-alanylglycine ⇌ Glycine + L-Alanine | cytosol | 3.4.13.18 | WL1483_RS14705 or WL1483_RS18575 or WL1483_RS11030 or WL1483_RS16295 or (WL1483_RS05855 and WL1483_RS05850) | -
Gly-Try aminopeptidase | H2O + Gly-Tyr ⇌ Glycine + L-Tyrosine | cytosol | 3.4.11.2 | WL1483_RS14705 or WL1483_RS18575 or WL1483_RS11030 or WL1483_RS16295 or (WL1483_RS05855 and WL1483_RS05850) | -
aminopeptidase | H2O + Gly-Gln ⇌ Glycine + L-Glutamine | cytosol | 3.4.13.18 | WL1483_RS14705 or WL1483_RS18575 or WL1483_RS11030 or WL1483_RS16295 or (WL1483_RS05855 and WL1483_RS05850) | -
Gly-Cys aminopeptidase | H2O + Gly-Cys ⇌ Glycine + L-Cysteine | cytosol | 3.4.11.2 | WL1483_RS14705 or WL1483_RS18575 or WL1483_RS11030 or WL1483_RS16295 or (WL1483_RS05855 and WL1483_RS05850) | -
methionyl aminopeptidase | H2O + gly-glu-L ⇌ L-Glutamate + Glycine | cytosol | - | WL1483_RS14705 or WL1483_RS18575 or WL1483_RS11030 or WL1483_RS16295 or (WL1483_RS05855 and WL1483_RS05850) | -
10-Formyltetrahydrofolate:L-glutamate ligase (ADP-forming) | ATP + L-Glutamate + 10-Formyltetrahydrofolate → ADP + Phosphate + H+ + 10-Formyl-THF-L-glutamate | cytosol | 6.3.2.12, 6.3.2.17 | WL1483_RS12245 | -
methionyl aminopeptidase | H2O + ala-L-glu-L ⇌ L-Glutamate + L-Alanine | cytosol | - | WL1483_RS14705 or WL1483_RS18575 or WL1483_RS11030 or WL1483_RS16295 or (WL1483_RS05855 and WL1483_RS05850) | -
4-Hydroxy-L-glutamate:2-oxoglutarate aminotransferase | 2-Oxoglutarate + 4-Hydroxy-L-glutamate ⇌ L-Glutamate + 4-Hydroxy-2-oxoglutarate | cytosol | 2.6.1.23 | WL1483_RS08640 and WL1483_RS03495 and WL1483_RS16480 | -
gamma-glutamyltranspeptidase family protein | L-Glutamate + H+ + L-3-Cyanoalanine → H2O + CO2 + gamma-Glutamyl-3-aminopropiononitrile | cytosol | 2.3.2.2 | WL1483_RS14800 | -
methionyl aminopeptidase | H2O + ala-L-Thr-L ⇌ L-Alanine + L-Threonine | cytosol | - | WL1483_RS14705 or WL1483_RS18575 or WL1483_RS11030 or WL1483_RS16295 or (WL1483_RS05855 and WL1483_RS05850) | -
aminopeptidase | H2O + Ala-Gln ⇌ L-Alanine + L-Glutamine | cytosol | 3.4.13.18 | WL1483_RS14705 or WL1483_RS18575 or WL1483_RS11030 or WL1483_RS16295 or (WL1483_RS05855 and WL1483_RS05850) | -
aminopeptidase | H2O + ala-L-asp-L ⇌ L-Alanine + L-Aspartate | cytosol | 3.4.13.18 | WL1483_RS14705 or WL1483_RS18575 or WL1483_RS11030 or WL1483_RS16295 or (WL1483_RS05855 and WL1483_RS05850) | -
aminopeptidase | H2O + Ala-His ⇌ L-Alanine + L-Histidine | cytosol | 3.4.13.18 | WL1483_RS14705 or WL1483_RS18575 or WL1483_RS11030 or WL1483_RS16295 or (WL1483_RS05855 and WL1483_RS05850) | -
methionyl aminopeptidase | H2O + H+ + met-L-ala-L ⇌ L-Alanine + L-Methionine | cytosol | - | WL1483_RS14705 or WL1483_RS18575 or WL1483_RS11030 or WL1483_RS16295 or (WL1483_RS05855 and WL1483_RS05850) | -
aminopeptidase | H2O + Gly-Met ⇌ Glycine + L-Methionine | cytosol | 3.4.13.18 | WL1483_RS14705 or WL1483_RS18575 or WL1483_RS11030 or WL1483_RS16295 or (WL1483_RS05855 and WL1483_RS05850) | -
Gly-Leu aminopeptidase | H2O + Gly-Leu ⇌ Glycine + L-Leucine | cytosol | 3.4.11.2 | WL1483_RS14705 or WL1483_RS18575 or WL1483_RS11030 or WL1483_RS16295 or (WL1483_RS05855 and WL1483_RS05850) | -
methionyl aminopeptidase | H2O + gly-asn-L ⇌ Glycine + L-Asparagine | cytosol | - | WL1483_RS14705 or WL1483_RS18575 or WL1483_RS11030 or WL1483_RS16295 or (WL1483_RS05855 and WL1483_RS05850) | -
L-phenylalanine,tetrahydrobiopterin:oxygen oxidoreductase(4-hydroxylating) | O2 + L-Phenylalanine + Tetrahydrobiopterin → L-Tyrosine + 4a-Hydroxytetrahydrobiopterin | cytosol | 1.14.16.1 | WL1483_RS11980 | -
4a-hydroxytetrahydrobiopterin hydro-lyase | 4a-Hydroxytetrahydrobiopterin ⇌ H2O + Dihydrobiopterin | cytosol | 4.2.1.96 | WL1483_RS11975 | -
4-methyl-pentanoyl-ACP:malonyl-[acyl-carrier-protein] C-acyltransferase (decarboxylating) | Malonyl-acyl-carrierprotein- + 4-methyl-pentanoyl-ACP → CO2 + ACP + 6-methyl-3-oxo-heptanoyl-ACP | cytosol | 2.3.1.0 | WL1483_RS06050 and WL1483_RS10655 and WL1483_RS05010 and WL1483_RS10675 | -
6-methyl-3-oxo-heptanoyl-ACP:NADP+ oxidoreductase | NADPH + H+ + 6-methyl-3-oxo-heptanoyl-ACP ⇌ NADP + 6-methyl-3-hydroxy-heptanoyl-ACP | cytosol | 1.1.1.0 | WL1483_RS10815 and WL1483_RS10665 and WL1483_RS18955 and WL1483_RS17030 and WL1483_RS08395 | -
2-Acetolactate carboxy-lyase | H+ + ALCTT → CO2 + ACTN | cytosol | 4.1.1.5 | WL1483_RS05265 | -
NAD kinase (dTTP) | NAD + TTP ⇌ NADP + H+ + dTDP | cytosol | 2.7.1.23 | WL1483_RS07505 | -
palmitoyl-lipoteichoic acid synthesis (n=24), linked, N-acetylglucosamine substituted | 24 UDP-N-acetylglucosamine + Palmitoyllipoteichoic acid (n=24), linked, unsubstituted ⇌ 24 UDP + Palmitoyllipoteichoic acid (n=24), linked, N-acetyl-D-glucosamine | cytosol | 2.7.8.- | WL1483_RS13435 | -
methionyl aminopeptidase | H2O + gly-pro-L → Glycine + L-Proline | cytosol | - | WL1483_RS14705 or WL1483_RS18575 or WL1483_RS11030 or WL1483_RS16295 or (WL1483_RS05855 and WL1483_RS05850) | -
(S)-2-methylbutanoyl-CoA:oxygen 2,3-oxidoreductase | O2 + 2 2-Methylbutyryl-CoA → 2 H2O + 2 Tiglyl-CoA | cytosol | 1.3.99.2 | WL1483_RS13645 and WL1483_RS13820 | -
FACOAL150(anteiso) | ATP + CoA + fa4 → PPi + AMP + fa4coa | cytosol | 6.2.1.3 | WL1483_RS17380 and WL1483_RS05985 and WL1483_RS08900 and WL1483_RS08400 and WL1483_RS20970 and WL1483_RS11925 | -
6-methyl-heptanoyl-ACP:malonyl-[acyl-carrier-protein] C-acyltransferase (decarboxylating) | Malonyl-acyl-carrierprotein- + 6-methyl-heptanoyl-ACP → CO2 + ACP + 8-methyl-3-oxo-nonanoyl-ACP | cytosol | 2.3.1.0 | WL1483_RS05010 and WL1483_RS10655 and WL1483_RS10675 and WL1483_RS06050 | -
8-methyl-3-oxo-nonanoyl-ACP:NADP+ oxidoreductase | NADPH + H+ + 8-methyl-3-oxo-nonanoyl-ACP ⇌ NADP + 8-methyl-3-hydroxy-nonanoyl-ACP | cytosol | 1.1.1.0 | WL1483_RS10815 and WL1483_RS10665 and WL1483_RS18955 and WL1483_RS17030 and WL1483_RS08395 | -
pyruvate ferredoxin oxidoreductase | CO2 + Acetyl-CoA + H+ + Reducedferredoxin ⇌ CoA + Pyruvate + Oxidizedferredoxin | cytosol | 1.2.7.1 | WL1483_RS05950 | -
2-Acetolactate pyruvate-lyase (carboxylating) | TPP + ALCTT ⇌ Pyruvate + 2-Hydroxyethyl-ThPP | cytosol | 2.2.1.6 | WL1483_RS19925 and WL1483_RS19920 and WL1483_RS19060 and WL1483_RS19055 | -
(S)-2-Aceto-2-hydroxybutanoate pyruvate-lyase (carboxylating) | 2-Oxobutyrate + 2-Hydroxyethyl-ThPP ⇌ TPP + 2-Aceto-2-hydroxybutanoate | cytosol | 2.2.1.6 | WL1483_RS19925 and WL1483_RS19920 and WL1483_RS19060 and WL1483_RS19055 | -
anteisopentadecanoyl-lipoteichoic acid synthesis (n=24), linked, N-acetylglucosamine substituted | 24 UDP-N-acetylglucosamine + Anteisopentadecanoyllipoteichoic acid (n=24), linked, unsubstituted ⇌ 24 UDP + Anteisopentadecanoyllipoteichoic acid (n=24), linked, N-acetyl-D-glucosamine | cytosol | 2.7.8.- | WL1483_RS13435 | -
NCAIR synthetase and NCAIR mutase | ATP + H2CO3 + AIR → ADP + Phosphate + H+ + 5'-Phosphoribosyl-4-carboxy-5-aminoimidazole | cytosol | - | WL1483_RS01330 and WL1483_RS01335 | -
4-amino-5-hydroxymethyl-2-methylpyrimidine synthetase | H2O + AIR ⇌ 0.5 O2 + Phosphate + H+ + Glycolaldehyde + Toxopyrimidine | cytosol | - | WL1483_RS19365 | -
Acetyl-CoA:carbon-dioxide ligase (ADP-forming) | Acetyl-CoA + Carboxybiotin-carboxyl-carrier protein → Malonyl-CoA + Holo-[carboxylase] | cytosol | 6.4.1.2 | WL1483_RS14620 and WL1483_RS12250 | -
guanylate kinase (GMP:dATP) | H+ + dATP + GMP ⇌ GDP + dADP | cytosol | - | WL1483_RS01245 | -
RNA transcription | → RNA transcription | cytosol | - | WL1483_RS02585 and WL1483_RS01845 and WL1483_RS10545 and WL1483_RS18970 and WL1483_RS20725 and WL1483_RS04240 and WL1483_RS03780 and WL1483_RS00725 and WL1483_RS20720 and WL1483_RS00110 | -
Ferrocytochrome-c:oxygen oxidoreductase | O2 + 4 H+ + 4 Cytochrome c2+ ⇌ 2 H2O + 4 Cytochrome c3+ | cytosol | 1.7.2.1, 1.9.3.1 | WL1483_RS13865 or WL1483_RS11720 or WL1483_RS13870 or WL1483_RS11715 or WL1483_RS11710 or WL1483_RS11705 or WL1483_RS13880 | -
aldehyde dehydrogenase (aminoacetaldehyde, NAD) | H2O + NAD + Aminoacetaldehyde → NADH + Glycine + 2 H+ | cytosol | - | WL1483_RS19765 and WL1483_RS04685 and WL1483_RS06040 | -
aminopeptidase | H2O + Ala-Leu → L-Alanine + L-Leucine | cytosol | 3.4.13.18 | WL1483_RS14705 or WL1483_RS18575 or WL1483_RS11030 or WL1483_RS16295 or (WL1483_RS05855 and WL1483_RS05850) | -
FACOAL170(anteiso) | ATP + CoA + fa12 → PPi + AMP + fa12coa | cytosol | 6.2.1.3 | WL1483_RS17380 and WL1483_RS05985 and WL1483_RS08900 and WL1483_RS08400 and WL1483_RS20970 and WL1483_RS11925 | -
2-octaprenyl-6-methoxyphenol hydroxylase | O2 + 2-Octaprenyl-6-methoxyphenol → H2O + 2-Octaprenyl-6-methoxy-1,4-benzoquinone | cytosol | - | WL1483_RS13570 | -
Protein biosynthesis | → Protein biosynthesis | cytosol | - | WL1483_RS00645 and WL1483_RS00655 and WL1483_RS17010 and WL1483_RS16385 and WL1483_RS00675 and WL1483_RS03800 and WL1483_RS00715 and WL1483_RS05255 and WL1483_RS00610 and WL1483_RS00670 and WL1483_RS00470 and WL1483_RS00615 and WL1483_RS21230 and WL1483_RS14120 and WL1483_RS02820 and WL1483_RS00700 and WL1483_RS00630 and WL1483_RS02890 and WL1483_RS00620 and WL1483_RS05495 and WL1483_RS10585 and WL1483_RS05885 and WL1483_RS00730 and WL1483_RS14105 and WL1483_RS00200 and WL1483_RS00665 and WL1483_RS11320 and WL1483_RS00710 and WL1483_RS14110 and WL1483_RS00685 and WL1483_RS01905 and WL1483_RS02710 and WL1483_RS00650 and WL1483_RS01850 and WL1483_RS00475 and WL1483_RS10055 and WL1483_RS20730 and WL1483_RS17005 and WL1483_RS14700 and WL1483_RS00720 and WL1483_RS00660 and WL1483_RS18740 and WL1483_RS06335 and WL1483_RS21235 and WL1483_RS16810 and WL1483_RS18985 and WL1483_RS01920 and WL1483_RS20685 and WL1483_RS00605 and WL1483_RS00690 and WL1483_RS00635 and WL1483_RS16815 and WL1483_RS10645 and WL1483_RS20040 and WL1483_RS19695 and WL1483_RS01835 and WL1483_RS00640 and WL1483_RS18745 and WL1483_RS20735 and WL1483_RS20275 and WL1483_RS20740 and WL1483_RS00680 and WL1483_RS11325 and WL1483_RS00695 and WL1483_RS08025 and WL1483_RS18585 and WL1483_RS00625 and WL1483_RS17000 and WL1483_RS12055 and WL1483_RS03445 and WL1483_RS00600 | -
12-methyl-tridecanoyl-ACP:malonyl-[acyl-carrier-protein] C-acyltransferase (decarboxylating) | Malonyl-acyl-carrierprotein- + 12-methyl-tridecanoyl-ACP → CO2 + ACP + 14-methyl-3-oxo-pentadecanoyl-ACP | cytosol | 2.3.1.0 | WL1483_RS06050 and WL1483_RS10655 and WL1483_RS05010 and WL1483_RS10675 | -
14-methyl-3-oxo-pentadecanoyl-ACP:NADP+ oxidoreductase | NADPH + H+ + 14-methyl-3-oxo-pentadecanoyl-ACP ⇌ NADP + 14-methyl-3-hydroxy-pentadecanoyl-ACP | cytosol | 1.1.1.0 | WL1483_RS10815 and WL1483_RS10665 and WL1483_RS18955 and WL1483_RS17030 and WL1483_RS08395 | -
Adenosine 3',5'-bisphosphate 3'-phosphohydrolase | H2O + Adenosine 3-5-bisphosphate → Phosphate + AMP | cytosol | 3.1.3.7 | WL1483_RS20010 and WL1483_RS03395 and WL1483_RS09200 | -
acyl-CoA dehydrogenase (decanoyl-CoA) | NADH + H+ + (2E)-Decenoyl-CoA → NAD + Decanoyl-CoA | cytosol | - | WL1483_RS13645 and WL1483_RS13820 | -
2-Acetolactate methylmutase | ALCTT ⇌ 2-Oxo-3-hydroxyisovalerate | cytosol | 5.4.99.3 | WL1483_RS21030 | -
3-Oxooctodecanoyl-ACP:malonyl-[acyl-carrier-protein] C-acyltransferase (decarboxylating) | hexadecanoyl-acp + Malonyl-acyl-carrierprotein- → CO2 + ACP + 3-Oxooctodecanoyl-ACP | cytosol | 2.3.1.0 | WL1483_RS05010 and WL1483_RS10655 and WL1483_RS10675 and WL1483_RS06050 | -
3-Hydroxyoctodecanoyl-ACP:NADP+ oxidoreductase | NADPH + H+ + 3-Oxooctodecanoyl-ACP ⇌ NADP + 3-Hydroxyoctodecanoyl-ACP | cytosol | 1.1.1.0 | WL1483_RS10815 and WL1483_RS10665 and WL1483_RS18955 and WL1483_RS17030 and WL1483_RS08395 | -
isopentadecanoyl-lipoteichoic acid synthesis (n=24), linked, N-acetylglucosamine substituted | 24 UDP-N-acetylglucosamine + Isopentadecanoyllipoteichoic acid (n=24), linked, unsubstituted ⇌ 24 UDP + Isopentadecanoyllipoteichoic acid (n=24), linked, N-acetyl-D-glucosamine | cytosol | 2.7.8.- | WL1483_RS13435 | -
rxn04132 | H2O + 5-Hydroxyisourate → CO2 + H+ + (R)-Allantoin | cytosol | - | - | -
D-mannose-6-phosphate aldose-ketose-isomerase | D-mannose-6-phosphate ⇌ D-fructose-6-phosphate | cytosol | 5.3.1.8 | WL1483_RS04950 | -
D-glucose-6-phosphate aldose-ketose-isomerase | D-glucose-6-phosphate ⇌ D-fructose-6-phosphate | cytosol | 5.3.1.9 | WL1483_RS20190 | -
isoheptadecanoyl-lipoteichoic acid synthesis (n=24), linked, N-acetylglucosamine substituted | 24 UDP-N-acetylglucosamine + Isoheptadecanoyllipoteichoic acid (n=24), linked, unsubstituted ⇌ 24 UDP + Isoheptadecanoyllipoteichoic acid (n=24), linked, N-acetyl-D-glucosamine | cytosol | 2.7.8.- | WL1483_RS13435 | -
FACOAL140(ISO) | ATP + CoA + fa1 → PPi + AMP + fa1coa | cytosol | 6.2.1.3 | WL1483_RS17380 and WL1483_RS05985 and WL1483_RS08900 and WL1483_RS08400 and WL1483_RS20970 and WL1483_RS11925 | -
beta-glucosidase (methyl-alpha-D-glucoside) | H2O + alpha-Methyl-D-glucoside ⇌ D-Glucose + Methanol | cytosol | 3.2.1.21 | WL1483_RS12100 | -
beta-glucosidase | H2O + beta-Methylglucoside ⇌ D-Glucose + Methanol | cytosol | 3.2.1.21 | WL1483_RS12100 | -
Glycerone phosphate phosphohydrolase (alkaline optimum) | H2O + Glycerone-phosphate → Phosphate + Glycerone | cytosol | 3.1.3.1, 3.1.3.2 | WL1483_RS12805 and WL1483_RS12790 | -
glycerol-3-phosphate: acyl-coa acyltransferase (16:0) | H+ + Glycerol-3-phosphate + Palmitoyl-CoA → CoA + 1-hexadecanoyl-sn-glycerol 3-phosphate | cytosol | 2.3.1.15 | WL1483_RS03000 and WL1483_RS10650 | -
palmitoyl-1-acylglycerol-3-phosphate O-acyltransferase | Palmitoyl-CoA + 1-hexadecanoyl-sn-glycerol 3-phosphate → CoA + 1,2-dihexadecanoyl-sn-glycerol 3-phosphate | cytosol | 2.3.1.51 | WL1483_RS04120 | -
FACOAL170(ISO) | ATP + CoA + fa11 → PPi + AMP + fa11coa | cytosol | 6.2.1.3 | WL1483_RS17380 and WL1483_RS05985 and WL1483_RS08900 and WL1483_RS08400 and WL1483_RS20970 and WL1483_RS11925 | -
stearoyl-lipoteichoic acid synthesis (n=24), linked, N-acetylglucosamine substituted | 24 UDP-N-acetylglucosamine + Stearoyllipoteichoic acid (n=24), linked, unsubstituted ⇌ 24 UDP + Stearoyllipoteichoic acid (n=24), linked, N-acetyl-D-glucosamine | cytosol | 2.7.8.- | WL1483_RS13435 | -
FACOAL150(ISO) | ATP + CoA + fa3 → PPi + AMP + fa3coa | cytosol | 6.2.1.3 | WL1483_RS17380 and WL1483_RS05985 and WL1483_RS08900 and WL1483_RS08400 and WL1483_RS20970 and WL1483_RS11925 | -
Dihydrolipoamide:NAD+ oxidoreductase | NAD + Dihydrolipoamide ⇌ NADH + H+ + Lipoamide | cytosol | 1.8.1.4 | WL1483_RS16585 | -
isohexadecanoyl-lipoteichoic acid synthesis (n=24), linked, N-acetylglucosamine substituted | 24 UDP-N-acetylglucosamine + Isohexadecanoyllipoteichoic acid (n=24), linked, unsubstituted ⇌ 24 UDP + Isohexadecanoyllipoteichoic acid (n=24), linked, N-acetyl-D-glucosamine | cytosol | 2.7.8.- | WL1483_RS13435 | -
6-phospho-beta-D-glucosyl-(1->4)-D-glucose 6-phosphoglucohydrolase | H2O + cellobiose 6-phoshate → D-Glucose + D-glucose-6-phosphate | cytosol | 3.2.1.86 | WL1483_RS12100 | -
1,4-alpha-glucan-branching enzyme | Phosphate + Glycogen ⇌ Glucose-1-phosphate + glycogen(n-1) | cytosol | - | WL1483_RS11335 | -
acyl-CoA dehydrogenase (dodecanoyl-CoA) | NADH + H+ + (2E)-Dodecenoyl-CoA → NAD + Lauroyl-CoA | cytosol | - | WL1483_RS13645 and WL1483_RS13820 | -
rxn04133 | H2O + 5-Hydroxyisourate → CO2 + H+ + Allantoin | cytosol | - | - | -
8-methyl-nonanoyl-ACP:malonyl-[acyl-carrier-protein] C-acyltransferase (decarboxylating) | Malonyl-acyl-carrierprotein- + 8-methyl-nonanoyl-ACP → CO2 + ACP + 10-methyl-3-oxo-undecanoyl-ACP | cytosol | 2.3.1.0 | WL1483_RS05010 and WL1483_RS06050 and WL1483_RS10655 and WL1483_RS10675 | -
10-methyl-3-oxo-undecanoyl-ACP:NADP+ oxidoreductase | NADPH + H+ + 10-methyl-3-oxo-undecanoyl-ACP ⇌ NADP + 10-methyl-3-hydroxy-undecanoyl-ACP | cytosol | 1.1.1.0 | WL1483_RS10815 and WL1483_RS10665 and WL1483_RS18955 and WL1483_RS17030 and WL1483_RS08395 | -
myristoyl-lipoteichoic acid synthesis (n=24), linked, N-acetylglucosamine substituted | 24 UDP-N-acetylglucosamine + Myristoyllipoteichoic acid (n=24), linked, unsubstituted ⇌ 24 UDP + Myristoyllipoteichoic acid (n=24), linked, N-acetyl-D-glucosamine | cytosol | 2.7.8.- | WL1483_RS13435 | -
protein-dithiol:NADP+ oxidoreductase | NADP + Protein dithiol ⇌ NADPH + H+ + Protein disulfide | cytosol | 1.8.1.8 | WL1483_RS03980 | -
Cystathionine L-homocysteine-lyase (deaminating) | H2O + Cystathionine → NH3 + Pyruvate + Homocysteine | cytosol | 4.4.1.8 | WL1483_RS07230 | -
isotetradecanoyl-lipoteichoic acid synthesis (n=24), linked, N-acetylglucosamine substituted | 24 UDP-N-acetylglucosamine + Isotetradecanoyllipoteichoic acid (n=24), linked, unsubstituted ⇌ 24 UDP + Isotetradecanoyllipoteichoic acid (n=24), linked, N-acetyl-D-glucosamine | cytosol | 2.7.8.- | WL1483_RS13435 | -
10-methyl-undecanoyl-ACP:malonyl-[acyl-carrier-protein] C-acyltransferase (decarboxylating) | Malonyl-acyl-carrierprotein- + 10-methyl-undecanoyl-ACP → CO2 + ACP + 12-methyl-3-oxo-tridecanoyl-ACP | cytosol | 2.3.1.0 | WL1483_RS05010 and WL1483_RS06050 and WL1483_RS10655 and WL1483_RS10675 | -
12-methyl-3-oxo-tridecanoyl-ACP:NADP+ oxidoreductase | NADPH + H+ + 12-methyl-3-oxo-tridecanoyl-ACP ⇌ NADP + 12-methyl-3-hydroxy-tridecanoyl-ACP | cytosol | 1.1.1.0 | WL1483_RS10815 and WL1483_RS10665 and WL1483_RS18955 and WL1483_RS17030 and WL1483_RS08395 | -
Methyltransferase | S-Adenosyl-L-methionine + Tetrahydropteroyltri-L-glutamate → S-Adenosyl-homocysteine + H+ + 5-Methyltetrahydropteroyltri-L-glutamate | cytosol | 2.1.1.- | WL1483_RS09975 | -
peptide-methionine:thioredoxin-disulfide S-oxidoreductase | H2O + trdox + Peptide-L-methionine ⇌ trdrd + Peptide-L-methionine (R)-S-oxide | cytosol | 1.8.4.12 | WL1483_RS00190 and WL1483_RS15795 | -
hydrogen peroxide reductase (thioredoxin) | H2O2 + trdrd → 2 H2O + trdox | cytosol | 1.11.1.- | WL1483_RS21315 and WL1483_RS11070 | -
Spermidine synthase | S-Adenosyl-L-methionine + Putrescine → CO2 + 5-Methylthioadenosine + Spermidine | cytosol | - | - | -
S-Adenosyl-L-methionine hydrolase | H+ + 5-Methylthioadenosine + L-Homoserine → H2O + S-Adenosyl-L-methionine | cytosol | 3.3.1.2 | - | -